Biosynthesis of secondary metabolites - Candidatus Nanosynbacter featherlites
KEGG pathway nft01110
Organism: Candidatus Nanosynbacter featherlites (Prokaryotes > Bacteria > Bacteria incertae sedis > Nanosynbacter)
Projected from a reference pathway through KEGG orthologs, so not all of it need apply to this organism.
Only part of this genome's gene assignments is listed here.
Class: Pathway map

[dTDP-L-Rha biosynthesis, Glc-1P => dTDP-L-Rha (module M00793, partly present)]
(1) D-Glucose 1-phosphate <=> dTDP-glucose. dTTP + D-Glucose 1-phosphate <=> Diphosphate + dTDP-glucose (R02328, EC 2.7.7.24). Catalysed by glucose-1-phosphate thymidylyltransferase: rfbA (FBF37_03955).
(2) dTDP-glucose <=> dTDP-4-oxo-6-deoxy-D-glucose. dTDP-glucose <=> dTDP-4-oxo-6-deoxy-D-glucose + H2O (R06513, EC 4.2.1.46). Catalysed by dTDP-glucose 4,6-dehydratase: rfbB (FBF37_03935).
(3) dTDP-4-oxo-6-deoxy-D-glucose <=> dTDP-4-dehydro-beta-L-rhamnose. Reaction R06514.
(4) dTDP-4-dehydro-beta-L-rhamnose <=> dTDP-L-rhamnose. Reaction R02777.

[Further reactions]
- Amylose <=> Starch (R02110, EC 2.4.1.18). Catalysed by 1,4-alpha-glucan branching enzyme: FBF37_02035.
- Carbamoyl phosphate <=> L-Citrulline. Carbamoyl phosphate + L-Ornithine <=> Orthophosphate + L-Citrulline (R01398, EC 2.1.3.3). Catalysed by ornithine carbamoyltransferase: argF (FBF37_03590).
- N-(L-Arginino)succinate <=> L-Arginine. N-(L-Arginino)succinate <=> Fumarate + L-Arginine (R01086, EC 4.3.2.1). Catalysed by argininosuccinate lyase: argH (FBF37_02500).
- 8-Demethyl-8-(2,3-di-O-methyl-alpha-L-rhamnosyl)tetracenomycin C <=> 8-Demethyl-8-(2,3,4-tri-O-methyl-alpha-L-rhamnosyl)tetracenomycin C. S-Adenosyl-L-methionine + 8-Demethyl-8-(2,3-di-O-methyl-alpha-L-rhamnosyl)tetracenomycin C <=> S-Adenosyl-L-homocysteine + 8-Demethyl-8-(2,3,4-tri-O-methyl-alpha-L-rhamnosyl)tetracenomycin C (R10958, EC 2.1.1.307). Catalysed by 8-demethyl-8-(2,3-dimethoxy-alpha-L-rhamnosyl)tetracenomycin-C 4'-O-methyltransferase: FBF37_03600.
- trans,trans-Farnesyl diphosphate <=> di-trans,poly-cis-Undecaprenyl diphosphate. trans,trans-Farnesyl diphosphate + 8 Isopentenyl diphosphate <=> di-trans,poly-cis-Undecaprenyl diphosphate + 8 Diphosphate (R06447, EC 2.5.1.31). Catalysed by undecaprenyl diphosphate synthase: uppS (FBF37_00920).
- cis-beta-D-Glucosyl-2-hydroxycinnamate <=> cis-2-Hydroxycinnamate. cis-beta-D-Glucosyl-2-hydroxycinnamate + H2O <=> cis-2-Hydroxycinnamate + D-Glucose (R04998, EC 3.2.1.21). Catalysed by beta-glucosidase: FBF37_01180.
- Pyruvate <=> Phosphoenolpyruvate. ATP + Pyruvate <=> ADP + Phosphoenolpyruvate (R00200, EC 2.7.1.40). Catalysed by pyruvate kinase: pyk (FBF37_03030).
- Dimethylallyl diphosphate <=> tRNA containing 6-isopentenyladenosine. Dimethylallyl diphosphate + tRNA adenine <=> Diphosphate + tRNA containing 6-isopentenyladenosine (R01122, EC 2.5.1.75). Catalysed by tRNA dimethylallyltransferase: miaA (FBF37_00535).
- 2-Phospho-D-glycerate <=> 3-Phospho-D-glycerate (R01518, EC 5.4.2.11). Catalysed by 2,3-bisphosphoglycerate-dependent phosphoglycerate mutase: FBF37_03180.
- Ammonia <=> Carbamoyl phosphate. ATP + Ammonia + HCO3- <=> ADP + Carbamoyl phosphate + H2O (R00150, EC 2.7.2.2). Catalysed by carbamate kinase: arcC (FBF37_03580).
- D-Glyceraldehyde 3-phosphate <=> Glycerone phosphate (R01015, EC 5.3.1.1). Catalysed by triosephosphate isomerase (TIM): FBF37_03020.
- D-Glyceraldehyde 3-phosphate <=> 3-Phospho-D-glyceroyl phosphate. D-Glyceraldehyde 3-phosphate + Orthophosphate + NAD+ <=> 3-Phospho-D-glyceroyl phosphate + NADH + H+ (R01061, EC 1.2.1.12). Catalysed by glyceraldehyde 3-phosphate dehydrogenase (phosphorylating): gap (FBF37_02545).
- L-Arginine <=> L-Citrulline. L-Arginine + H2O <=> L-Citrulline + Ammonia (R00552, EC 3.5.3.6). Catalysed by arginine deiminase: arcA (FBF37_03595).
- Starch <=> Maltose + Dextrin. Starch <=> Dextrin + Maltose (R02112, EC 3.2.1.1). Catalysed by alpha-amylase: FBF37_01770.
- Maltodextrin <=> Maltose. Maltodextrin + H2O <=> Maltose (R11262, EC 3.2.1.1). Catalysed by alpha-amylase: FBF37_01770.
- alpha,alpha-Trehalose <=> D-Glucose. alpha,alpha-Trehalose + H2O <=> 2 D-Glucose (R00010, EC 3.2.1.28). Catalysed by alpha,alpha-trehalase: treF (FBF37_02265).
- Prunasin <=> Mandelonitrile. Prunasin + H2O <=> Mandelonitrile + D-Glucose (R02558, EC 3.2.1.21). Catalysed by beta-glucosidase: FBF37_01180.
- Prunasin <=> Amygdalin. Prunasin + D-Glucose <=> Amygdalin + H2O (R02985, EC 3.2.1.21). Catalysed by beta-glucosidase: FBF37_01180.
- UDP-glucose <=> D-Glucose 1-phosphate. UTP + D-Glucose 1-phosphate <=> Diphosphate + UDP-glucose (R00289, EC 2.7.7.9). Catalysed by UTP--glucose-1-phosphate uridylyltransferase: FBF37_00820, FBF37_02455.
